A KEGG organism pathway
Organism: Candidatus Sulfuricurvum sp. RIFRC-1 (Prokaryotes > Bacteria > Campylobacterota > Sulfuricurvum) (part 3 of 5)
Projected from a reference pathway through KEGG orthologs, so not all of it need apply to this organism.

Reaction sequence 40 (genes listed for only part of it)
Step 3: 5'-Phosphoribosylglycinamide <=> 5'-Phosphoribosyl-N-formylglycinamide. 10-Formyltetrahydrofolate + 5'-Phosphoribosylglycinamide <=> Tetrahydrofolate + 5'-Phosphoribosyl-N-formylglycinamide (R04325, EC 2.1.2.2). Catalysed by phosphoribosylglycinamide formyltransferase 1: B649_00555. Alternatively: Formate + ATP + 5'-Phosphoribosylglycinamide <=> ADP + Orthophosphate + 5'-Phosphoribosyl-N-formylglycinamide (R06974, EC 6.3.1.21). Catalysed by phosphoribosylglycinamide formyltransferase 2: B649_00165.
Step 4: 5'-Phosphoribosyl-N-formylglycinamide <=> 2-(Formamido)-N1-(5'-phosphoribosyl)acetamidine. ATP + 5'-Phosphoribosyl-N-formylglycinamide + L-Glutamine + H2O <=> ADP + Orthophosphate + 2-(Formamido)-N1-(5'-phosphoribosyl)acetamidine + L-Glutamate (R04463, EC 6.3.5.3). Catalysed by phosphoribosylformylglycinamidine synthase subunit PurS: B649_01795; phosphoribosylformylglycinamidine synthase subunit PurQ / glutaminase: B649_01790; phosphoribosylformylglycinamidine synthase subunit PurL: B649_03415.
Step 5: 2-(Formamido)-N1-(5'-phosphoribosyl)acetamidine <=> Aminoimidazole ribotide. ATP + 2-(Formamido)-N1-(5'-phosphoribosyl)acetamidine <=> ADP + Orthophosphate + Aminoimidazole ribotide (R04208, EC 6.3.3.1). Catalysed by phosphoribosylformylglycinamidine cyclo-ligase: B649_00420.
Step 6: Aminoimidazole ribotide <=> 5-Carboxyamino-1-(5-phospho-D-ribosyl)imidazole. Reaction R07404. No gene is listed for this step.
Step 7: 5-Carboxyamino-1-(5-phospho-D-ribosyl)imidazole <=> 1-(5-Phospho-D-ribosyl)-5-amino-4-imidazolecarboxylate (R07405, EC 5.4.99.18). Catalysed by 5-(carboxyamino)imidazole ribonucleotide mutase: B649_00985, B649_10385.
Step 8: 1-(5-Phospho-D-ribosyl)-5-amino-4-imidazolecarboxylate <=> 1-(5'-Phosphoribosyl)-5-amino-4-(N-succinocarboxamide)-imidazole. ATP + 1-(5-Phospho-D-ribosyl)-5-amino-4-imidazolecarboxylate + L-Aspartate <=> ADP + Orthophosphate + 1-(5'-Phosphoribosyl)-5-amino-4-(N-succinocarboxamide)-imidazole (R04591, EC 6.3.2.6). Catalysed by phosphoribosylaminoimidazole-succinocarboxamide synthase: B649_01800.
Step 9: 1-(5'-Phosphoribosyl)-5-amino-4-(N-succinocarboxamide)-imidazole <=> 1-(5'-Phosphoribosyl)-5-amino-4-imidazolecarboxamide. 1-(5'-Phosphoribosyl)-5-amino-4-(N-succinocarboxamide)-imidazole <=> Fumarate + 1-(5'-Phosphoribosyl)-5-amino-4-imidazolecarboxamide (R04559, EC 4.3.2.2). Catalysed by adenylosuccinate lyase: B649_11785.
Step 10: 1-(5'-Phosphoribosyl)-5-amino-4-imidazolecarboxamide <=> 1-(5'-Phosphoribosyl)-5-formamido-4-imidazolecarboxamide. 10-Formyltetrahydrofolate + 1-(5'-Phosphoribosyl)-5-amino-4-imidazolecarboxamide <=> Tetrahydrofolate + 1-(5'-Phosphoribosyl)-5-formamido-4-imidazolecarboxamide (R04560, EC 2.1.2.3). Catalysed by phosphoribosylaminoimidazolecarboxamide formyltransferase / IMP cyclohydrolase: purH (B649_08925).
Step 11: 1-(5'-Phosphoribosyl)-5-formamido-4-imidazolecarboxamide <=> IMP. IMP + H2O <=> 1-(5'-Phosphoribosyl)-5-formamido-4-imidazolecarboxamide (R01127, EC 3.5.4.10). Catalysed by phosphoribosylaminoimidazolecarboxamide formyltransferase / IMP cyclohydrolase: purH.

Reaction sequence 41 (genes listed for only part of it)
Step 1: GTP <=> Formamidopyrimidine nucleoside triphosphate. Reaction R00428 (B649_11700, B649_02460), as in step 1 of reaction sequence 11.
Step 2: Formamidopyrimidine nucleoside triphosphate <=> 2,5-Diaminopyrimidine nucleoside triphosphate. Reaction R05046 (B649_11700, B649_02460), as in step 2 of reaction sequence 11.
Step 3: 2,5-Diaminopyrimidine nucleoside triphosphate <=> 2,5-Diamino-6-(5'-triphosphoryl-3',4'-trihydroxy-2'-oxopentyl)-amino-4-oxopyrimidine. Reaction R05048 (B649_11700, B649_02460), as in step 3 of reaction sequence 11.
Step 4: 2,5-Diamino-6-(5'-triphosphoryl-3',4'-trihydroxy-2'-oxopentyl)-amino-4-oxopyrimidine <=> 7,8-Dihydroneopterin 3'-triphosphate. Reaction R04639 (B649_11700, B649_02460), as in step 4 of reaction sequence 11.
Step 5: 7,8-Dihydroneopterin 3'-triphosphate <=> Dihydroneopterin phosphate. Reaction R04638. No gene is listed for this step.
Step 6: Dihydroneopterin phosphate <=> 7,8-Dihydroneopterin. Reaction R04621. No gene is listed for this step.
Step 7: 7,8-Dihydroneopterin <=> 6-(Hydroxymethyl)-7,8-dihydropterin. 7,8-Dihydroneopterin <=> Glycolaldehyde + 6-(Hydroxymethyl)-7,8-dihydropterin (R03504, EC 4.1.2.25). Catalysed by 7,8-dihydroneopterin aldolase/epimerase/oxygenase: B649_02150.
Step 8: 6-(Hydroxymethyl)-7,8-dihydropterin <=> 6-Hydroxymethyl-7,8-dihydropterin diphosphate. ATP + 6-(Hydroxymethyl)-7,8-dihydropterin <=> AMP + 6-Hydroxymethyl-7,8-dihydropterin diphosphate (R03503, EC 2.7.6.3). Catalysed by 2-amino-4-hydroxy-6-hydroxymethyldihydropteridine diphosphokinase: B649_02365.
Step 9: From the product of step 7: 6-(Hydroxymethyl)-7,8-dihydropterin <=> Dihydropteroate. 6-(Hydroxymethyl)-7,8-dihydropterin + 4-Aminobenzoate <=> Dihydropteroate + H2O (R03066, EC 2.5.1.15). Catalysed by dihydropteroate synthase: B649_03030.
Step 10: From the product of step 8: 6-Hydroxymethyl-7,8-dihydropterin diphosphate <=> Dihydropteroate. 6-Hydroxymethyl-7,8-dihydropterin diphosphate + 4-Aminobenzoate <=> Diphosphate + Dihydropteroate (R03067, EC 2.5.1.15). Catalysed by dihydropteroate synthase: B649_03030.
Step 11: Dihydropteroate <=> Dihydrofolate. ATP + Dihydropteroate + L-Glutamate <=> ADP + Orthophosphate + Dihydrofolate (R02237, EC 6.3.2.12, 6.3.2.17). Catalysed by dihydrofolate synthase / folylpolyglutamate synthase: B649_02605.
Step 12: Dihydrofolate <=> Tetrahydrofolate. Reaction R00936 or R00939. No gene is listed for this step.

Reaction sequence 42 (genes listed for only part of it)
Step 1: UDP-N-acetyl-alpha-D-glucosamine <=> UDP-3-O-(3-hydroxytetradecanoyl)-N-acetylglucosamine. (3R)-3-Hydroxytetradecanoyl-[acyl-carrier protein] + UDP-N-acetyl-alpha-D-glucosamine <=> Acyl-carrier protein + UDP-3-O-(3-hydroxytetradecanoyl)-N-acetylglucosamine (R04567, EC 2.3.1.129). Catalysed by UDP-N-acetylglucosamine acyltransferase: B649_03530.
Step 2: UDP-3-O-(3-hydroxytetradecanoyl)-N-acetylglucosamine <=> UDP-3-O-(3-hydroxytetradecanoyl)-D-glucosamine. UDP-3-O-(3-hydroxytetradecanoyl)-N-acetylglucosamine + H2O <=> UDP-3-O-(3-hydroxytetradecanoyl)-D-glucosamine + Acetate (R04587, EC 3.5.1.108). Catalysed by UDP-3-O-[3-hydroxymyristoyl] N-acetylglucosamine deacetylase: lpxC (B649_02255).
Step 3: UDP-3-O-(3-hydroxytetradecanoyl)-D-glucosamine <=> UDP-2,3-bis(3-hydroxytetradecanoyl)glucosamine. UDP-3-O-(3-hydroxytetradecanoyl)-D-glucosamine + (3R)-3-Hydroxytetradecanoyl-[acyl-carrier protein] <=> UDP-2,3-bis(3-hydroxytetradecanoyl)glucosamine + Acyl-carrier protein (R04550, EC 2.3.1.191). Catalysed by UDP-3-O-[3-hydroxymyristoyl] glucosamine N-acyltransferase: B649_05315.
Step 4: UDP-2,3-bis(3-hydroxytetradecanoyl)glucosamine <=> Lipid X. UDP-2,3-bis(3-hydroxytetradecanoyl)glucosamine + H2O <=> UMP + Lipid X (R04549, EC 3.6.1.54). Catalysed by UDP-2,3-diacylglucosamine hydrolase: B649_02815.
Step 5: UDP-2,3-bis(3-hydroxytetradecanoyl)glucosamine + Lipid X <=> Lipid A disaccharide. UDP-2,3-bis(3-hydroxytetradecanoyl)glucosamine + Lipid X <=> UDP + Lipid A disaccharide (R04606, EC 2.4.1.182). Catalysed by lipid-A-disaccharide synthase: B649_04270.
Step 6: Lipid A disaccharide <=> 2,3,2'3'-Tetrakis(3-hydroxytetradecanoyl)-D-glucosaminyl-1,6-beta-D-glucosamine 1,4'-bisphosphate. ATP + Lipid A disaccharide <=> ADP + 2,3,2'3'-Tetrakis(3-hydroxytetradecanoyl)-D-glucosaminyl-1,6-beta-D-glucosamine 1,4'-bisphosphate (R04657, EC 2.7.1.130). Catalysed by tetraacyldisaccharide 4'-kinase: B649_04225.
Step 7: 2,3,2'3'-Tetrakis(3-hydroxytetradecanoyl)-D-glucosaminyl-1,6-beta-D-glucosamine 1,4'-bisphosphate <=> 3-Deoxy-D-manno-octulosonyl-lipid IV(A). 2,3,2'3'-Tetrakis(3-hydroxytetradecanoyl)-D-glucosaminyl-1,6-beta-D-glucosamine 1,4'-bisphosphate + CMP-3-deoxy-D-manno-octulosonate <=> 3-Deoxy-D-manno-octulosonyl-lipid IV(A) + CMP (R04658, EC 2.4.99.12). Catalysed by 3-deoxy-D-manno-octulosonic-acid transferase: B649_02470.
Step 8: 3-Deoxy-D-manno-octulosonyl-lipid IV(A) <=> KDO2-lipid IVA. 3-Deoxy-D-manno-octulosonyl-lipid IV(A) + CMP-3-deoxy-D-manno-octulosonate <=> KDO2-lipid IVA + CMP (R05074, EC 2.4.99.13). Catalysed by 3-deoxy-D-manno-octulosonic-acid transferase: B649_02470.
Step 9: KDO2-lipid IVA <=> Lauroyl-KDO2-lipid IV(A). Dodecanoyl-[acyl-carrier protein] + KDO2-lipid IVA <=> Lauroyl-KDO2-lipid IV(A) + Acyl-carrier protein (R05146, EC 2.3.1.241). Catalysed by Kdo2-lipid IVA lauroyltransferase/acyltransferase: B649_09100.
Step 10: Lauroyl-KDO2-lipid IV(A) <=> KDO2-lipid A. Reaction R05075. No gene is listed for this step.

Reaction sequence 43 (genes listed for only part of it)
Step 1: Malonyl-[acyl-carrier protein] <=> Malonyl-[acp] methyl ester. S-Adenosyl-L-methionine + Malonyl-[acyl-carrier protein] <=> S-Adenosyl-L-homocysteine + Malonyl-[acp] methyl ester (R09543, EC 2.1.1.197). Catalysed by malonyl-CoA O-methyltransferase: B649_11600.
Step 2: Malonyl-[acp] methyl ester <=> 3-Ketoglutaryl-[acp] methyl ester. Malonyl-[acp] methyl ester + Malonyl-[acyl-carrier protein] <=> 3-Ketoglutaryl-[acp] methyl ester + CO2 + Acyl-carrier protein (R10115, EC 2.3.1.179). Catalysed by 3-oxoacyl-[acyl-carrier-protein] synthase II: B649_01655.
Step 3: 3-Ketoglutaryl-[acp] methyl ester <=> 3-Hydroxyglutaryl-[acp] methyl ester. 3-Ketoglutaryl-[acp] methyl ester + NADPH + H+ <=> 3-Hydroxyglutaryl-[acp] methyl ester + NADP+ (R10116, EC 1.1.1.100). Catalysed by 3-oxoacyl-[acyl-carrier protein] reductase: B649_01645.
Step 4: 3-Hydroxyglutaryl-[acp] methyl ester <=> Enoylglutaryl-[acp] methyl ester. 3-Hydroxyglutaryl-[acp] methyl ester <=> Enoylglutaryl-[acp] methyl ester + H2O (R10117, EC 4.2.1.59). Catalysed by 3-hydroxyacyl-[acyl-carrier-protein] dehydratase: B649_03535.
Step 5: Enoylglutaryl-[acp] methyl ester <=> Glutaryl-[acp] methyl ester. Enoylglutaryl-[acp] methyl ester + NADPH + H+ <=> Glutaryl-[acp] methyl ester + NADP+ (R10118, EC 1.3.1.10). Catalysed by enoyl-[acyl-carrier protein] reductase I: B649_01265.
Step 6: Glutaryl-[acp] methyl ester <=> 3-Ketopimeloyl-[acp] methyl ester. Glutaryl-[acp] methyl ester + Malonyl-[acyl-carrier protein] <=> 3-Ketopimeloyl-[acp] methyl ester + CO2 + Acyl-carrier protein (R10119, EC 2.3.1.179). Catalysed by 3-oxoacyl-[acyl-carrier-protein] synthase II: B649_01655.
Step 7: 3-Ketopimeloyl-[acp] methyl ester <=> 3-Hydroxypimeloyl-[acp] methyl ester. 3-Ketopimeloyl-[acp] methyl ester + NADPH + H+ <=> 3-Hydroxypimeloyl-[acp] methyl ester + NADP+ (R10120, EC 1.1.1.100). Catalysed by 3-oxoacyl-[acyl-carrier protein] reductase: B649_01645.
Step 8: 3-Hydroxypimeloyl-[acp] methyl ester <=> Enoylpimeloyl-[acp] methyl ester. 3-Hydroxypimeloyl-[acp] methyl ester <=> Enoylpimeloyl-[acp] methyl ester + H2O (R10121, EC 4.2.1.59). Catalysed by 3-hydroxyacyl-[acyl-carrier-protein] dehydratase: B649_03535.
Step 9: Enoylpimeloyl-[acp] methyl ester <=> Pimeloyl-[acyl-carrier protein] methyl ester. Enoylpimeloyl-[acp] methyl ester + NADPH + H+ <=> Pimeloyl-[acyl-carrier protein] methyl ester + NADP+ (R10122, EC 1.3.1.10). Catalysed by enoyl-[acyl-carrier protein] reductase I: B649_01265.
Step 10: Pimeloyl-[acyl-carrier protein] methyl ester <=> Pimeloyl-[acyl-carrier protein]. Reaction R09725. No gene is listed for this step.

Reaction sequence 44 (genes listed for only part of it)
Step 1: GTP <=> 2,5-Diamino-6-(5-phospho-D-ribosylamino)pyrimidin-4(3H)-one. GTP + 4 H2O <=> Formate + 2,5-Diamino-6-(5-phospho-D-ribosylamino)pyrimidin-4(3H)-one + 2 Orthophosphate (R00425, EC 3.5.4.25). Catalysed by GTP cyclohydrolase II: B649_10245; 3,4-dihydroxy 2-butanone 4-phosphate synthase / GTP cyclohydrolase II: B649_06420.
Step 2: 2,5-Diamino-6-(5-phospho-D-ribosylamino)pyrimidin-4(3H)-one <=> 5-Amino-6-(5'-phosphoribosylamino)uracil. 2,5-Diamino-6-(5-phospho-D-ribosylamino)pyrimidin-4(3H)-one + H2O <=> 5-Amino-6-(5'-phosphoribosylamino)uracil + Ammonia (R03459, EC 3.5.4.26). Catalysed by diaminohydroxyphosphoribosylaminopyrimidine deaminase / 5-amino-6-(5-phosphoribosylamino)uracil reductase: B649_02290.
Step 3: 5-Amino-6-(5'-phosphoribosylamino)uracil <=> 5-Amino-6-(5'-phospho-D-ribitylamino)uracil. 5-Amino-6-(5'-phospho-D-ribitylamino)uracil + NADP+ <=> 5-Amino-6-(5'-phosphoribosylamino)uracil + NADPH + H+ (R03458, EC 1.1.1.193). Catalysed by diaminohydroxyphosphoribosylaminopyrimidine deaminase / 5-amino-6-(5-phosphoribosylamino)uracil reductase: B649_02290.
Step 4: 5-Amino-6-(5'-phospho-D-ribitylamino)uracil <=> 5-Amino-6-(1-D-ribitylamino)uracil. Reaction R07280. No gene is listed for this step.
Step 5: New starting compound: D-Ribulose 5-phosphate <=> L-3,4-Dihydroxybutan-2-one 4-phosphate. D-Ribulose 5-phosphate <=> L-3,4-Dihydroxybutan-2-one 4-phosphate + Formate (R07281, EC 4.1.99.12). Catalysed by 3,4-dihydroxy 2-butanone 4-phosphate synthase / GTP cyclohydrolase II: B649_06420.
Step 6: 5-Amino-6-(1-D-ribitylamino)uracil + L-3,4-Dihydroxybutan-2-one 4-phosphate <=> 6,7-Dimethyl-8-(D-ribityl)lumazine. 5-Amino-6-(1-D-ribitylamino)uracil + L-3,4-Dihydroxybutan-2-one 4-phosphate <=> 6,7-Dimethyl-8-(D-ribityl)lumazine + 2 H2O + Orthophosphate (R04457, EC 2.5.1.78). Catalysed by 6,7-dimethyl-8-ribityllumazine synthase: B649_01380.
Step 7: 6,7-Dimethyl-8-(D-ribityl)lumazine <=> Riboflavin. 2 6,7-Dimethyl-8-(D-ribityl)lumazine <=> Riboflavin + 5-Amino-6-(1-D-ribitylamino)uracil (R00066, EC 2.5.1.9). Catalysed by riboflavin synthase: B649_10985.
Step 8: Riboflavin <=> FMN. ATP + Riboflavin <=> ADP + FMN (R00549, EC 2.7.1.26). Catalysed by riboflavin kinase / FMN adenylyltransferase: B649_08015.
Step 9: FMN <=> FAD. ATP + FMN <=> Diphosphate + FAD (R00161, EC 2.7.7.2). Catalysed by riboflavin kinase / FMN adenylyltransferase: B649_08015.

Reaction sequence 45 (genes listed for only part of it)
Step 1: L-Aspartate <=> 4-Phospho-L-aspartate. Reaction R00480 (B649_03015), as in step 1 of reaction sequence 7.
Step 2: 4-Phospho-L-aspartate <=> L-Aspartate 4-semialdehyde. Reaction R02291 (B649_09850), as in step 2 of reaction sequence 7.
Step 3: L-Aspartate 4-semialdehyde <=> L-Homoserine. Reaction R01773 (B649_10840), as in step 3 of reaction sequence 15. Alternatively: Reaction R01775 (B649_10840), as in step 3 of reaction sequence 15.
Step 4: L-Homoserine <=> O-Succinyl-L-homoserine. Succinyl-CoA + L-Homoserine <=> CoA + O-Succinyl-L-homoserine (R01777, EC 2.3.1.46). Catalysed by homoserine O-acetyltransferase/O-succinyltransferase: B649_08145.
Step 5: O-Succinyl-L-homoserine <=> L-Cystathionine. Reaction R03260. No gene is listed for this step.
Step 6: From the product of step 3: L-Homoserine <=> O-Phospho-L-homoserine. Reaction R01771 (B649_02265), as in step 4 of reaction sequence 15.
Step 7: O-Phospho-L-homoserine <=> L-Cystathionine. Reaction R13363. No gene is listed for this step.
Step 8: L-Cystathionine <=> L-Homocysteine. L-Cystathionine + H2O <=> L-Homocysteine + Ammonia + Pyruvate (R01286, EC 4.4.1.13). Catalysed by cysteine-S-conjugate beta-lyase: B649_09115.
Step 9: L-Homocysteine <=> L-Methionine. 5-Methyltetrahydrofolate + L-Homocysteine <=> Tetrahydrofolate + L-Methionine (R00946, EC 2.1.1.13). Catalysed by 5-methyltetrahydrofolate--homocysteine methyltransferase: B649_00590.

Reaction sequence 46 (genes listed for only part of it)
Step 1: D-Glyceraldehyde 3-phosphate + Pyruvate <=> 1-Deoxy-D-xylulose 5-phosphate. Pyruvate + D-Glyceraldehyde 3-phosphate <=> 1-Deoxy-D-xylulose 5-phosphate + CO2 (R05636, EC 2.2.1.7). Catalysed by 1-deoxy-D-xylulose-5-phosphate synthase: B649_09140.
Step 2: 1-Deoxy-D-xylulose 5-phosphate <=> 2-C-Methyl-D-erythritol 4-phosphate. 2-C-Methyl-D-erythritol 4-phosphate + NADP+ <=> 1-Deoxy-D-xylulose 5-phosphate + NADPH + H+ (R05688, EC 1.1.1.267). Catalysed by 1-deoxy-D-xylulose-5-phosphate reductoisomerase: B649_00355.
Step 3: 2-C-Methyl-D-erythritol 4-phosphate <=> 4-(Cytidine 5'-diphospho)-2-C-methyl-D-erythritol. 2-C-Methyl-D-erythritol 4-phosphate + CTP <=> 4-(Cytidine 5'-diphospho)-2-C-methyl-D-erythritol + Diphosphate (R05633, EC 2.7.7.60). Catalysed by 2-C-methyl-D-erythritol 4-phosphate cytidylyltransferase / 2-C-methyl-D-erythritol 2,4-cyclodiphosphate synthase: B649_03250.
Step 4: 4-(Cytidine 5'-diphospho)-2-C-methyl-D-erythritol <=> 2-Phospho-4-(cytidine 5'-diphospho)-2-C-methyl-D-erythritol. 4-(Cytidine 5'-diphospho)-2-C-methyl-D-erythritol + ATP <=> 2-Phospho-4-(cytidine 5'-diphospho)-2-C-methyl-D-erythritol + ADP (R05634, EC 2.7.1.148). Catalysed by 4-diphosphocytidyl-2-C-methyl-D-erythritol kinase: B649_02525.
Step 5: 2-Phospho-4-(cytidine 5'-diphospho)-2-C-methyl-D-erythritol <=> 2-C-Methyl-D-erythritol 2,4-cyclodiphosphate. 2-Phospho-4-(cytidine 5'-diphospho)-2-C-methyl-D-erythritol <=> 2-C-Methyl-D-erythritol 2,4-cyclodiphosphate + CMP (R05637, EC 4.6.1.12). Catalysed by 2-C-methyl-D-erythritol 4-phosphate cytidylyltransferase / 2-C-methyl-D-erythritol 2,4-cyclodiphosphate synthase: B649_03250.
Step 6: 2-C-Methyl-D-erythritol 2,4-cyclodiphosphate <=> 1-Hydroxy-2-methyl-2-butenyl 4-diphosphate. 2-C-Methyl-D-erythritol 2,4-cyclodiphosphate + 2 Reduced ferredoxin <=> 1-Hydroxy-2-methyl-2-butenyl 4-diphosphate + H2O + 2 Oxidized ferredoxin (R08689, EC 1.17.7.1). Catalysed by (E)-4-hydroxy-3-methylbut-2-enyl-diphosphate synthase: B649_10320. Alternatively: 1-Hydroxy-2-methyl-2-butenyl 4-diphosphate + H2O + Oxidized flavodoxin <=> 2-C-Methyl-D-erythritol 2,4-cyclodiphosphate + Reduced flavodoxin (R10859, EC 1.17.7.3). Catalysed by (E)-4-hydroxy-3-methylbut-2-enyl-diphosphate synthase: B649_10320.
Step 7: 1-Hydroxy-2-methyl-2-butenyl 4-diphosphate <=> Isopentenyl diphosphate. 1-Hydroxy-2-methyl-2-butenyl 4-diphosphate + 2 Reduced ferredoxin + 2 H+ <=> Isopentenyl diphosphate + 2 Oxidized ferredoxin + H2O (R05884, EC 1.17.7.4). Catalysed by 4-hydroxy-3-methylbut-2-en-1-yl diphosphate reductase: B649_07675.
Step 8: Isopentenyl diphosphate <=> Dimethylallyl diphosphate. Reaction R01123. No gene is listed for this step.

Reaction sequence 47
Step 1: L-Glutamine <=> Carbamoyl phosphate. 2 ATP + L-Glutamine + HCO3- + H2O <=> 2 ADP + Orthophosphate + L-Glutamate + Carbamoyl phosphate (R00575, EC 6.3.5.5). Catalysed by carbamoyl-phosphate synthase large subunit: B649_03510; carbamoyl-phosphate synthase small subunit: B649_11135.
Step 2: Carbamoyl phosphate <=> N-Carbamoyl-L-aspartate. Carbamoyl phosphate + L-Aspartate <=> Orthophosphate + N-Carbamoyl-L-aspartate (R01397, EC 2.1.3.2). Catalysed by aspartate carbamoyltransferase catalytic subunit: B649_09240.
Step 3: N-Carbamoyl-L-aspartate <=> (S)-Dihydroorotate. (S)-Dihydroorotate + H2O <=> N-Carbamoyl-L-aspartate (R01993, EC 3.5.2.3). Catalysed by dihydroorotase: B649_04280, B649_09800.
Step 4: (S)-Dihydroorotate <=> Orotate. (S)-Dihydroorotate + Fumarate <=> Orotate + Succinate (R01867, EC 1.3.98.1). Catalysed by dihydroorotate dehydrogenase (fumarate): B649_05420. Alternatively: (S)-Dihydroorotate + Quinone <=> Orotate + Hydroquinone (R01868, EC 1.3.5.2). Catalysed by dihydroorotate dehydrogenase: B649_07475.
Step 5: Orotate + 5-Phospho-alpha-D-ribose 1-diphosphate <=> Orotidine 5'-phosphate. Orotidine 5'-phosphate + Diphosphate <=> Orotate + 5-Phospho-alpha-D-ribose 1-diphosphate (R01870, EC 2.4.2.10). Catalysed by orotate phosphoribosyltransferase: pyrE (B649_11630).
Step 6: Orotidine 5'-phosphate <=> UMP. Orotidine 5'-phosphate <=> UMP + CO2 (R00965, EC 4.1.1.23). Catalysed by orotidine-5'-phosphate decarboxylase: B649_08790.

Reaction sequence 48 (genes listed for only part of it)
Step 1: L-Glutamyl-tRNA(Glu) <=> (S)-4-Amino-5-oxopentanoate. Reaction R04109 (B649_07740), as in step 2 of reaction sequence 8.
Step 2: (S)-4-Amino-5-oxopentanoate <=> 5-Aminolevulinate. Reaction R02272 (B649_05690), as in step 3 of reaction sequence 8.
Step 3: 5-Aminolevulinate <=> Porphobilinogen. Reaction R00036 (B649_10240), as in step 4 of reaction sequence 8.
Step 4: Porphobilinogen <=> Hydroxymethylbilane. Reaction R00084 (B649_07720), as in step 5 of reaction sequence 8.
Step 5: Hydroxymethylbilane <=> Uroporphyrinogen III. Reaction R03165 (B649_01500), as in step 6 of reaction sequence 8.
Step 6: Uroporphyrinogen III <=> Precorrin 2. 2 S-Adenosyl-L-methionine + Uroporphyrinogen III <=> 2 S-Adenosyl-L-homocysteine + Precorrin 2 (R03194, EC 2.1.1.107). Catalysed by uroporphyrin-III C-methyltransferase: B649_04400, B649_07110.
Step 7: Precorrin 2 <=> Sirohydrochlorin. Precorrin 2 + NAD+ <=> Sirohydrochlorin + NADH + H+ (R03947, EC 1.3.1.76). Catalysed by precorrin-2 dehydrogenase: B649_07105.
Step 8: Sirohydrochlorin <=> Siroheme. Reaction R02864. No gene is listed for this step.

Reaction sequence 49 (genes listed for only part of it)
Step 1: UDP <=> dUDP. Reaction R02018 (B649_11780, B649_11750), as in step 7 of reaction sequence 9.
Step 2: dUDP <=> dUTP. Reaction R02331 (B649_10190), as in step 8 of reaction sequence 9.
Step 3: dUTP <=> dUMP. Reaction R02100. No gene is listed for this step.
Step 4: dUMP <=> dTMP. 5,10-Methylenetetrahydrofolate + dUMP + NADPH + H+ <=> Tetrahydrofolate + dTMP + NADP+ (R06613, EC 2.1.1.148). Catalysed by thymidylate synthase (FAD): B649_00490.
Step 5: dTMP <=> dTDP. ATP + dTMP <=> ADP + dTDP (R02094, EC 2.7.4.9). Catalysed by dTMP kinase: B649_06385.
Step 6: dTDP <=> dTTP. ATP + dTDP <=> ADP + dTTP (R02093, EC 2.7.4.6). Catalysed by nucleoside-diphosphate kinase: B649_10190.

Reaction sequence 50 (genes listed for only part of it)
Step 1: L-Valine <=> 3-Methyl-2-oxobutanoic acid. Reaction R01214 (B649_00970), as in step 5 of reaction sequence 4.
Step 2: 3-Methyl-2-oxobutanoic acid <=> 2-Dehydropantoate. 5,10-Methylenetetrahydrofolate + 3-Methyl-2-oxobutanoic acid + H2O <=> Tetrahydrofolate + 2-Dehydropantoate (R01226, EC 2.1.2.11). Catalysed by 3-methyl-2-oxobutanoate hydroxymethyltransferase: B649_09370.
Step 3: 2-Dehydropantoate <=> (R)-Pantoate. Reaction R02472. No gene is listed for this step.
Step 4: New starting compound: L-Aspartate <=> beta-Alanine. L-Aspartate <=> beta-Alanine + CO2 (R00489, EC 4.1.1.11). Catalysed by aspartate 1-decarboxylase: B649_10785.
Step 5: (R)-Pantoate + beta-Alanine <=> Pantothenate. ATP + (R)-Pantoate + beta-Alanine <=> AMP + Diphosphate + Pantothenate (R02473, EC 6.3.2.1). Catalysed by pantoate--beta-alanine ligase: B649_10655.

Reaction sequence 51 (genes listed for only part of it)
Step 1: AMP <=> IMP. Reaction R00181. No gene is listed for this step.
Step 2: IMP <=> Inosine. IMP + H2O <=> Inosine + Orthophosphate (R01126, EC 3.1.3.5). Catalysed by 5'-nucleotidase: B649_06955; 5'/3'-nucleotidase: B649_02785.
Step 3: From the substrate of step 1: AMP <=> Adenosine. AMP + H2O <=> Adenosine + Orthophosphate (R00183, EC 3.1.3.5). Catalysed by 5'-nucleotidase: B649_06955; 5'/3'-nucleotidase: B649_02785.
Step 4: Adenosine <=> Inosine. Adenosine + H2O <=> Inosine + Ammonia (R01560, EC 3.5.4.4). Catalysed by purine-nucleoside/S-methyl-5'-thioadenosine phosphorylase / adenosine deaminase: B649_09135.
Step 5: Inosine <=> Hypoxanthine. Inosine + Orthophosphate <=> Hypoxanthine + alpha-D-Ribose 1-phosphate (R01863, EC 2.4.2.1). Catalysed by purine-nucleoside/S-methyl-5'-thioadenosine phosphorylase / adenosine deaminase: B649_09135; purine/pyrimidine-nucleoside phosphorylase: B649_00875.
Step 6: Hypoxanthine <=> Xanthine. Reaction R01768 or R01769. No gene is listed for this step.
Step 7: Xanthine <=> Urate. Reaction R02103 or R02107. No gene is listed for this step.

Reaction sequence 52 (genes listed for only part of it)
Step 1: D-Glucose 1-phosphate <=> CDP-glucose. CTP + D-Glucose 1-phosphate <=> Diphosphate + CDP-glucose (R00956, EC 2.7.7.33). Catalysed by glucose-1-phosphate cytidylyltransferase: B649_09965.
Step 2: CDP-glucose <=> CDP-4-dehydro-6-deoxy-D-glucose. CDP-glucose <=> CDP-4-dehydro-6-deoxy-D-glucose + H2O (R02426, EC 4.2.1.45). Catalysed by CDP-glucose 4,6-dehydratase: B649_09970.
Step 3: CDP-4-dehydro-6-deoxy-D-glucose <=> CDP-4-dehydro-3,6-dideoxy-D-glucose. CDP-4-dehydro-3,6-dideoxy-D-glucose + NAD+ + H2O <=> CDP-4-dehydro-6-deoxy-D-glucose + NADH + H+ (R03391, EC 1.17.1.1). Catalysed by CDP-4-dehydro-6-deoxyglucose reductase, E1: B649_10000. Alternatively: CDP-4-dehydro-3,6-dideoxy-D-glucose + NADP+ + H2O <=> CDP-4-dehydro-6-deoxy-D-glucose + NADPH + H+ (R03392, EC 1.17.1.1). Catalysed by CDP-4-dehydro-6-deoxyglucose reductase, E1: B649_10000.
Step 4: CDP-4-dehydro-3,6-dideoxy-D-glucose <=> CDP-abequose. Reaction R08711. No gene is listed for this step.

Reaction sequence 53
Step 1: Chorismate <=> Prephenate (R01715, EC 5.4.99.5). Catalysed by chorismate mutase / prephenate dehydratase: B649_09165.
Step 2: Prephenate <=> 3-(4-Hydroxyphenyl)pyruvate. Prephenate + NAD+ <=> 3-(4-Hydroxyphenyl)pyruvate + CO2 + NADH + H+ (R01728, EC 1.3.1.12). Catalysed by prephenate dehydrogenase: B649_02115.
Step 3: 3-(4-Hydroxyphenyl)pyruvate <=> L-Tyrosine. L-Tyrosine + 2-Oxoglutarate <=> 3-(4-Hydroxyphenyl)pyruvate + L-Glutamate (R00734, EC 2.6.1.1, 2.6.1.9). Catalysed by aspartate aminotransferase: B649_05330; histidinol-phosphate aminotransferase: B649_09160.

Reaction sequence 54 (genes listed for only part of it)
Step 1: Tetrahydrofolate <=> 5,10-Methylenetetrahydrofolate. 5,10-Methylenetetrahydrofolate + Glycine + H2O <=> Tetrahydrofolate + L-Serine (R00945, EC 2.1.2.1). Catalysed by glycine hydroxymethyltransferase: B649_04960.
Step 2: 5,10-Methylenetetrahydrofolate <=> 5,10-Methenyltetrahydrofolate. 5,10-Methylenetetrahydrofolate + NADP+ <=> 5,10-Methenyltetrahydrofolate + NADPH (R01220, EC 1.5.1.5). Catalysed by methylenetetrahydrofolate dehydrogenase (NADP+) / methenyltetrahydrofolate cyclohydrolase: B649_07210.
Step 3: 5,10-Methenyltetrahydrofolate <=> 10-Formyltetrahydrofolate. 5,10-Methenyltetrahydrofolate + H2O <=> 10-Formyltetrahydrofolate + H+ (R01655, EC 3.5.4.9). Catalysed by methylenetetrahydrofolate dehydrogenase (NADP+) / methenyltetrahydrofolate cyclohydrolase: B649_07210.
Step 4: 10-Formyltetrahydrofolate <=> Tetrahydrofolate. Reaction R00943. No gene is listed for this step.

Reaction sequence 55 (genes listed for only part of it)
Step 1: Nitrate <=> Nitrite. Nitrite + Acceptor + H2O <=> Nitrate + Reduced acceptor (R00798, EC 1.7.99.-). Catalysed by nitrate reductase (cytochrome): B649_06175; nitrate reductase (cytochrome), electron transfer subunit: B649_06190.
  Alternative to step 1: Nitrate <=> Nitrite. 2 Ferrocytochrome + Nitrate <=> 2 Ferricytochrome + Nitrite + H2O (R03071, EC 1.9.6.1). Catalysed by nitrate reductase (cytochrome): B649_06175.
Step 2: Nitrite <=> Nitric oxide. Reaction R00783 or R00785. No gene is listed for this step.
Step 3: Nitric oxide <=> Nitrous oxide. 2 Nitric oxide + 2 Ferrocytochrome c + 2 H+ <=> Nitrous oxide + 2 Ferricytochrome c + H2O (R00294, EC 1.7.2.5). Catalysed by nitric oxide reductase subunit C: B649_06260; nitric oxide reductase subunit B: B649_06255.
Step 4: Nitrous oxide <=> Nitrogen. Reaction R02804. No gene is listed for this step.

Reaction sequence 56 (genes listed for only part of it)
Step 1: Pyruvate <=> (R)-2-Methylmalate. Reaction R07399. No gene is listed for this step.
Step 2: (R)-2-Methylmalate <=> 2-Methylmaleate. (R)-2-Methylmalate <=> 2-Methylmaleate + H2O (R03896, EC 4.2.1.35). Catalysed by 3-isopropylmalate/(R)-2-methylmalate dehydratase large subunit: B649_11445; 3-isopropylmalate/(R)-2-methylmalate dehydratase small subunit: B649_05635.
Step 3: 2-Methylmaleate <=> D-erythro-3-Methylmalate. 2-Methylmaleate + H2O <=> D-erythro-3-Methylmalate (R03898, EC 4.2.1.35). Catalysed by 3-isopropylmalate/(R)-2-methylmalate dehydratase large subunit: B649_11445; 3-isopropylmalate/(R)-2-methylmalate dehydratase small subunit: B649_05635.
Step 4: D-erythro-3-Methylmalate <=> 2-Oxobutanoate. 2-Oxobutanoate + CO2 + NADH + H+ <=> D-erythro-3-Methylmalate + NAD+ (R00994, EC 1.1.1.85). Catalysed by 3-isopropylmalate dehydrogenase: B649_05630.

Reaction sequence 57 (genes listed for only part of it)
Step 1: D-Glucose 1-phosphate <=> UDP-glucose. Reaction R00289 (B649_01620), as in step 3 of reaction sequence 34.
Step 2: UDP-glucose <=> Amylose. Reaction R00292. No gene is listed for this step.
Step 3: From the substrate of step 1: D-Glucose 1-phosphate <=> ADP-glucose. Reaction R00948. No gene is listed for this step.
Step 4: ADP-glucose <=> Amylose. ADP-glucose + Amylose <=> ADP + Amylose (R02421, EC 2.4.1.21). Catalysed by starch synthase: B649_05385, B649_05390.
Step 5: Amylose <=> Starch (R02110, EC 2.4.1.18). Catalysed by 1,4-alpha-glucan branching enzyme: B649_05395.

Reaction sequence 58 (genes listed for only part of it)
Step 1: GMP <=> Guanosine. GMP + H2O <=> Guanosine + Orthophosphate (R01227, EC 3.1.3.5). Catalysed by 5'-nucleotidase: B649_06955; 5'/3'-nucleotidase: B649_02785.
Step 2: Guanosine <=> Guanine. Guanosine + Orthophosphate <=> Guanine + alpha-D-Ribose 1-phosphate (R02147, EC 2.4.2.1). Catalysed by purine-nucleoside/S-methyl-5'-thioadenosine phosphorylase / adenosine deaminase: B649_09135; purine/pyrimidine-nucleoside phosphorylase: B649_00875.
Step 3: Guanine <=> Xanthine. Guanine + H2O <=> Xanthine + Ammonia (R01676, EC 3.5.4.3). Catalysed by guanine deaminase: B649_11385.
Step 4: Xanthine <=> Urate. Reaction R02103 or R02107. No gene is listed for this step.

Reaction sequence 59 (genes listed for only part of it)
Step 1: Glycine + NAD+ <=> ADP-5-ethyl-4-methylthiazole-2-carboxylate. Reaction R12026. No gene is listed for this step.
Step 2: ADP-5-ethyl-4-methylthiazole-2-carboxylate <=> 2-(2-Carboxy-4-methylthiazol-5-yl)ethyl phosphate. Reaction R10711. No gene is listed for this step.
Step 3: New starting compound: Aminoimidazole ribotide <=> 4-Amino-2-methyl-5-(phosphooxymethyl)pyrimidine. Aminoimidazole ribotide + S-Adenosyl-L-methionine <=> 4-Amino-2-methyl-5-(phosphooxymethyl)pyrimidine + 5'-Deoxyadenosine + L-Methionine + Formate + CO (R03472, EC 4.1.99.17). Catalysed by phosphomethylpyrimidine synthase: B649_03255.
Step 4: 4-Amino-2-methyl-5-(phosphooxymethyl)pyrimidine <=> 4-Amino-5-hydroxymethyl-2-methylpyrimidine diphosphate. Reaction R04509. No gene is listed for this step.
Step 5: 4-Amino-5-hydroxymethyl-2-methylpyrimidine diphosphate + 2-(2-Carboxy-4-methylthiazol-5-yl)ethyl phosphate <=> Thiamin monophosphate. 4-Amino-5-hydroxymethyl-2-methylpyrimidine diphosphate + 2-(2-Carboxy-4-methylthiazol-5-yl)ethyl phosphate <=> Thiamin monophosphate + Diphosphate + CO2 (R10712, EC 2.5.1.3). Catalysed by thiamine-phosphate pyrophosphorylase: B649_04725, B649_07995.

The pathway described above: Metabolic pathways - Candidatus Sulfuricurvum sp. RIFRC-1
KEGG pathway sulr01100
